Methane metabolism in Cutibacterium acnes HL005PA4
Subsystem of AGORA2 Cutibacterium acnes HL005PA4, a genome-scale metabolic model of Cutibacterium acnes HL005PA4, version 2.01. It holds 3 reactions and 2 genes.

reaction | equation | compartment | EC | gene rule | PMID
alpha,beta-Dihydroxyethyl-TPP:formaldehyde glycolaldehydetransferase | alpha,beta-Dihydroxyethyl-ThDP + formaldehyde ⇌ glycerone + H+ + Thiamine diphosphate | cytosol | - | WP_002518991.1 | -
D-Xylulose-5-phosphate:formaldehyde glycolaldehydetransferase | formaldehyde + D-xylulose 5-phosphate(2-) ⇌ glycerone + Glyceraldehyde 3-phosphate | cytosol | - | WP_002518991.1 | -
5,10-Methylenetetrahydromethanopterin: NADP+ Oxidoreductase | 5,10-Methylenetetrahydromethanopterin + NADP+ ⇌ 5,10-Methenyl-5,6,7,8-tetrahydromethanopterin + NADPH | cytosol | - | WP_002525094.1 | -

Genes: WP_002518991.1, WP_002525094.1